Cardiolipin Biosynthesis CL(18:2(9Z,12Z)/20:2(11Z,14Z)/16:1(9Z)/22:6(4Z,7Z,10Z,13Z,16Z,19Z)) (SMP0657861)

Organism: Rattus norvegicus
Category: Metabolite Pathway / Metabolic

Description
Cardiolipin (CL) is an important component of the inner mitochondrial membrane where it constitutes about 20% of the total lipid composition. It is essential for the optimal function of numerous enzymes that are involved in mitochondrial energy metabolism (Wikipedia). Cardiolipin biosynthesis occurs mainly in the mitochondria, but there also exists an alternative synthesis route for CDP-diacylglycerol that takes place in the endoplasmic reticulum. This second route may supplement this pathway. All membrane-localized enzymes are coloured dark green in the image. First, dihydroxyacetone phosphate (or glycerone phosphate) from glycolysis is used by the cytosolic enzyme glycerol-3-phosphate dehydrogenase [NAD(+)] to synthesize sn-glycerol 3-phosphate. Second, the mitochondrial outer membrane enzyme glycerol-3-phosphate acyltransferase esterifies an acyl-group to the sn-1 position of sn-glycerol 3-phosphate to form 1-acyl-sn-glycerol 3-phosphate (lysophosphatidic acid or LPA). Third, the enzyme 1-acyl-sn-glycerol-3-phosphate acyltransferase converts LPA into phosphatidic acid (PA or 1,2-diacyl-sn-glycerol 3-phosphate) by esterifying an acyl-group to the sn-2 position of the glycerol backbone. PA is then transferred to the inner mitochondrial membrane to continue cardiolipin synthesis. Fourth, magnesium-dependent phosphatidate cytidylyltransferase catalyzes the conversion of PA into CDP-diacylglycerol. Fifth, CDP-diacylglycerol--glycerol-3-phosphate 3-phosphatidyltransferase synthesizes phosphatidylglycerophosphate (PGP). Sixth, phosphatidylglycerophosphatase and protein-tyrosine phosphatase dephosphorylates PGP to form phosphatidylglycerol (PG). Last, cardiolipin synthase catalyzes the synthesis of cardiolipin by transferring a phosphatidyl group from a second CDP-diacylglycerol to PG. It requires a divalent metal cation cofactor.

References
PMID 15057822, PMID 22673903, PMID 15489334, PMID 15632090